AGORA2 Salmonella enterica subsp enterica serovar Montevideo str 556152: Cell wall biosynthesis
Organism: Salmonella enterica subsp enterica serovar Montevideo str 556152
38 reactions and 38 genes.

reaction | equation | compartment | EC | gene rule | PMID
CDPEAS: R07384 | CMP + 2 proton + Plasmenylethanolamine <-> 1-Alkenyl-2-acylglycerol + CDP-ethanolamine(1-) | cytosol | - | SEEM6152_RS33995 or WP_000964138.1 | -
ETHAAL: Ethanolamine ammonia-lyase | Ethanolamine -> Acetaldehyde + Ammonium | cytosol | 4.3.1.7 | (SEEM6152_RS44195 or WP_000769990.1) or (WP_000372338.1 or SEEM6152_RS44190) or (SEEM6152_RS44885 or WP_000423766.1) | -
ETHAP: Ethanolamine phosphorylase | Ethanolamine + hydrogenphosphate -> (2-Aminoethyl)phosphonate + Hydrogen peroxide | cytosol | 4.99.1.- | SEEM6152_RS41475 or SEEM6152_RS34365 | -
G1PACT: glucosamine-1-phosphate N-acetyltransferase | Acetyl-CoA + D-Glucosamine 1-phosphate -> N-Acetyl-D-glucosamine 1-phosphate + Coenzyme A + proton | cytosol | 2.3.1.157 | 871586.3.2524_5_4.peg | -
GLNSP1: glutamine synthetase (uaaAgld) | ATP + Ammonium + Undecaprenyl-diphospho-N-acetylmuramoyl-(N-acetylglucosamine)-L-alanyl-D-glutamyl-L-lysyl-D-alanyl-D-alanine -> ADP + proton + hydrogenphosphate + Undecaprenyl-diphospho-N-acetylmuramoyl-(N-acetylglucosamine)-L-alanyl-D-glutaminyl-L-lysyl-D-alanyl-D-alanine | cytosol | 6.3.1.2 | SEEM6152_RS37935 | -
HDG3PACT: Hexadecanoyl(palmitoyl)-glycerol-3-phosphate O-acyltransferase | Glycerol 3-phosphate + fa6coa,Iso-C16:0 CoA Isohexadecanoyl-CoA <-> 1-hexadecanoyl-sn-glycerol 3-phosphate + Coenzyme A | cytosol | - | (SEEM6152_RS30575 or WP_001272785.1) or (SEEM6152_RS28125 and SEEM6152_RS31730) | -
PGAMT: phosphoglucosamine mutase | D-Glucosamine 1-phosphate <-> D-Glucosamine 6-phosphate | cytosol | 5.4.2.10 | 871586.3.2999_3.peg | -
SGAT: Stearoyl-glycerol-3-phosphate O-acyltransferase | Glycerol 3-phosphate + Stearoyl-CoA (n-C18:0CoA) -> 1-octadecanoyl-sn-glycerol 3-phosphate + Coenzyme A | cytosol | - | (SEEM6152_RS30575 or WP_001272785.1) or (SEEM6152_RS31730 and SEEM6152_RS28125) | -
TDG3PACT: Tetradecanoyl-CoA(myristoyl)-glycerol-3-phosphate O-acyltransferase | Glycerol 3-phosphate + Tetradecanoyl-CoA (n-C14:0CoA) <-> 1-tetradecanoyl-sn-glycerol 3-phosphate + Coenzyme A | cytosol | - | (WP_001272785.1 or SEEM6152_RS30575) or (SEEM6152_RS28125 and SEEM6152_RS31730) | -
TDPAGTA: dTDP-4-amino-4,6-dideoxy-D-glucose transaminase | dTDP-4-dehydro-6-deoxy-alpha-D-glucose(2-) + L-glutamate -> 2-Oxoglutarate + dTDP-4-amino-4,6-dideoxy-D-galactose | cytosol | 2.6.1.59 | SEEM6152_RS40985 | -
TDPADGAT: dTDP-4-amino-4,6-dideoxy-D-glucose acetyltransferase | Acetyl-CoA + dTDP-4-amino-4,6-dideoxy-D-galactose -> Coenzyme A + dTDP-4-acetamido-4,6-dideoxy-D-galactose + proton | cytosol | 2.3.1.210 | SEEM6152_RS40990 | -
TDPDRE: DTDP-4-Dehydrorhamnose 3, 5-Epimerase | dTDP-4-dehydro-6-deoxy-alpha-D-glucose(2-) -> dTDP-4-dehydro-6-deoxy-L-mannose(2-) | cytosol | 5.1.3.13 | - | -
TECA5S140: myristoyl-lipoteichoic acid synthesis (n=24), linked, N-acetylglucosamine substituted | Myristoyllipoteichoic acid (n=24), linked, unsubstituted + 24 UDP-N-acetyl-alpha-D-glucosamine(2-) <-> 24 proton + Myristoyllipoteichoic acid (n=24), linked, N-acetyl-D-glucosamine + 24 UDP | cytosol | 2.7.8.- | SEEM6152_RS41020 | -
TECA5S160: palmitoyl-lipoteichoic acid synthesis (n=24), linked, N-acetylglucosamine substituted | Palmitoyllipoteichoic acid (n=24), linked, unsubstituted + 24 UDP-N-acetyl-alpha-D-glucosamine(2-) <-> 24 proton + Palmitoyllipoteichoic acid (n=24), linked, N-acetyl-D-glucosamine + 24 UDP | cytosol | 2.7.8.- | SEEM6152_RS41020 | -
TECA5S180: stearoyl-lipoteichoic acid synthesis (n=24), linked, N-acetylglucosamine substituted | Stearoyllipoteichoic acid (n=24), linked, unsubstituted + 24 UDP-N-acetyl-alpha-D-glucosamine(2-) <-> 24 proton + Stearoyllipoteichoic acid (n=24), linked, N-acetyl-D-glucosamine + 24 UDP | cytosol | 2.7.8.- | SEEM6152_RS41020 | -
TECA5SAI15: anteisopentadecanoyl-lipoteichoic acid synthesis (n=24), linked, N-acetylglucosamine substituted | Anteisopentadecanoyllipoteichoic acid (n=24), linked, unsubstituted + 24 UDP-N-acetyl-alpha-D-glucosamine(2-) <-> Anteisopentadecanoyllipoteichoic acid (n=24), linked, N-acetyl-D-glucosamine + 24 proton + 24 UDP | cytosol | 2.7.8.- | SEEM6152_RS41020 | -
TECA5SAI17: anteisoheptadecanoyl-lipoteichoic acid synthesis (n=24), linked, N-acetylglucosamine substituted | Anteisoheptadecanoyllipoteichoic acid (n=24), linked, unsubstituted + 24 UDP-N-acetyl-alpha-D-glucosamine(2-) <-> Anteisoheptadecanoyllipoteichoic acid (n=24), linked, N-acetyl-D-glucosamine + 24 proton + 24 UDP | cytosol | 2.7.8.- | SEEM6152_RS41020 | -
TECA5SI14: isotetradecanoyl-lipoteichoic acid synthesis (n=24), linked, N-acetylglucosamine substituted | Isotetradecanoyllipoteichoic acid (n=24), linked, unsubstituted + 24 UDP-N-acetyl-alpha-D-glucosamine(2-) <-> 24 proton + Isotetradecanoyllipoteichoic acid (n=24), linked, N-acetyl-D-glucosamine + 24 UDP | cytosol | 2.7.8.- | SEEM6152_RS41020 | -
TECA5SI15: isopentadecanoyl-lipoteichoic acid synthesis (n=24), linked, N-acetylglucosamine substituted | Isopentadecanoyllipoteichoic acid (n=24), linked, unsubstituted + 24 UDP-N-acetyl-alpha-D-glucosamine(2-) <-> 24 proton + Isopentadecanoyllipoteichoic acid (n=24), linked, N-acetyl-D-glucosamine + 24 UDP | cytosol | 2.7.8.- | SEEM6152_RS41020 | -
TECA5SI16: isohexadecanoyl-lipoteichoic acid synthesis (n=24), linked, N-acetylglucosamine substituted | Isohexadecanoyllipoteichoic acid (n=24), linked, unsubstituted + 24 UDP-N-acetyl-alpha-D-glucosamine(2-) <-> 24 proton + Isohexadecanoyllipoteichoic acid (n=24), linked, N-acetyl-D-glucosamine + 24 UDP | cytosol | 2.7.8.- | SEEM6152_RS41020 | -
TECA5SI17: isoheptadecanoyl-lipoteichoic acid synthesis (n=24), linked, N-acetylglucosamine substituted | Isoheptadecanoyllipoteichoic acid (n=24), linked, unsubstituted + 24 UDP-N-acetyl-alpha-D-glucosamine(2-) <-> 24 proton + Isoheptadecanoyllipoteichoic acid (n=24), linked, N-acetyl-D-glucosamine + 24 UDP | cytosol | 2.7.8.- | SEEM6152_RS41020 | -
UAPGR: UDP-N-acetylenolpyruvoylglucosamine reductase | proton + Nicotinamide adenine dinucleotide phosphate - reduced + UDP-N-acetyl-3-O-(1-carboxyvinyl)-D-glucosamine -> Nicotinamide adenine dinucleotide phosphate + UDP-N-acetylmuramate | cytosol | 1.1.1.158 | WP_001016645.1 or SEEM6152_RS33110 | -
UAMAS: UDP-N-acetylmuramoyl-L-alanine synthetase | L-alanine + ATP + UDP-N-acetylmuramate -> ADP + proton + hydrogenphosphate + UDP-N-acetylmuramoyl-L-alanine | cytosol | 6.3.2.8 | SEEM6152_RS33975 or (WP_000919210.1 or WP_000167222.1) | -
UAMAGS: UDP-N-acetylmuramoyl-L-alanyl-D-glutamate synthetase | ATP + D-Glutamate + UDP-N-acetylmuramoyl-L-alanine -> ADP + proton + hydrogenphosphate + UDP-N-acetylmuramoyl-L-alanyl-D-glutamate | cytosol | 6.3.2.9 | SEEM6152_RS33990 | -
AMAGLL: UDP-N-acetylmuramoyl-L-alanyl-D-glutamate:L-lysine ligase | ATP + L-lysine + UDP-N-acetylmuramoyl-L-alanyl-D-glutamate <-> ADP + proton + hydrogenphosphate + UDP-N-acetylmuramoyl-L-alanyl-alpha-D-glutamyl-L-lysine | cytosol | - | WP_001528060.1 or SEEM6152_RS32470 | -
UAAGDS: UDP-N-acetylmuramoyl-L-alanyl-D-glutamyl-meso-2,6-diaminopimelate synthetase | meso-2,6-Diaminoheptanedioate + ATP + UDP-N-acetylmuramoyl-L-alanyl-D-glutamate -> ADP + proton + hydrogenphosphate + UDP-N-acetylmuramoyl-L-alanyl-D-gamma-glutamyl-meso-2,6-diaminopimelate | cytosol | 6.3.2.13 | SEEM6152_RS34005 | -
UGMDDS: UDP-N-acetylmuramoyl-L-alanyl-D-glutamyl-meso-2,6-diaminopimeloyl-D-alanyl-D-alanine synthetase | D-Alanyl-D-alanine + ATP + UDP-N-acetylmuramoyl-L-alanyl-D-gamma-glutamyl-meso-2,6-diaminopimelate -> ADP + proton + hydrogenphosphate + UDP-N-acetylmuramoyl-L-alanyl-D-glutamyl-meso-2,6-diaminopimeloyl-D-alanyl-D-alanine | cytosol | 6.3.2.15 | - | -
PAPPT3: phospho-N-acetylmuramoyl-pentapeptide-transferase (meso-2,6-diaminopimelate) | Undecaprenyl phosphate + UDP-N-acetylmuramoyl-L-alanyl-D-glutamyl-meso-2,6-diaminopimeloyl-D-alanyl-D-alanine -> Undecaprenyl-diphospho-N-acetylmuramoyl-L-alanyl-D-glutamyl-meso-2,6-diaminopimeloyl-D-alanyl-D-alanine + UMP | cytosol | 2.7.8.13 | WP_000964138.1 or SEEM6152_RS33995 | -
UAGPT3: UDP-N-acetylglucosamine-N-acetylmuramyl-(pentapeptide)pyrophosphoryl-undecaprenol N-acetylglucosamine transferase | UDP-N-acetyl-alpha-D-glucosamine(2-) + Undecaprenyl-diphospho-N-acetylmuramoyl-L-alanyl-D-glutamyl-meso-2,6-diaminopimeloyl-D-alanyl-D-alanine -> proton + Undecaprenyl-diphospho-N-acetylmuramoyl-(N-acetylglucosamine)-L-ala-D-glu-meso-2,6-diaminopimeloyl-D-ala-D-ala + UDP | cytosol | 2.4.1.227 | WP_000016613.1 or SEEM6152_RS33980 | -
GLNSP3: glutamine synthetase (uaagmda) | ATP + Ammonium + Undecaprenyl-diphospho-N-acetylmuramoyl-(N-acetylglucosamine)-L-ala-D-glu-meso-2,6-diaminopimeloyl-D-ala-D-ala -> ADP + proton + hydrogenphosphate + Undecaprenyl-diphospho-N-acetylmuramoyl-(N-acetylglucosamine)-L-alanyl-D-glutaminyl-meso-2,6-diaminopimeloyl-D-alanyl-D-alanine | cytosol | 6.3.1.2 | SEEM6152_RS37935 | -
PEPGLY: Peptidoglycan subunit synthesis | Peptidoglycan polymer (n-1 subunits) + proton + Undecaprenyl-diphospho-N-acetylmuramoyl-(N-acetylglucosamine)-L-ala-D-glu-meso-2,6-diaminopimeloyl-D-ala-D-ala -> Peptidoglycan polymer (n subunits) + Carbon dioxide + Undecaprenyl diphosphate | cytosol | - | SEEM6152_RS34530 or SEEM6152_RS33645 | -
UDCPDP: undecaprenyl-diphosphatase | Water + Undecaprenyl diphosphate -> proton + hydrogenphosphate + Undecaprenyl phosphate | cytosol | 3.6.1.27 | WP_001281933.1 or SEEM6152_RS31740 or WP_001528832.1 | -
ACGAMT: UDP-N-acetylglucosamine:undecaprenylphosphate N-acetylglucosamine -1-phosphate transferase | UDP-N-acetyl-alpha-D-glucosamine(2-) + Undecaprenyl phosphate -> UMP + Undecaprenyl diphospho N-acetyl-glucosamine | cytosol | 2.7.8.33 | SEEM6152_RS41020 | -
PAPPT2: phospho-N-acetylmuramoyl-pentapeptide-transferase (gamma-glutamate) | UDP-N-acetylmuramoyl-L-alanyl-gamma-D-glutamyl-L-lysyl-D-alanyl-D-alanine + Undecaprenyl phosphate -> Undecaprenyl-diphospho-N-acetylmuramoyl-L-alanyl-gamma-D-glutamyl-L-lysyl-D-alanyl-D-alanine + UMP | cytosol | 2.7.8.13 | SEEM6152_RS33995 or WP_000964138.1 | -
UAGPT2: UDP-N-acetylglucosamine-N-acetylmuramyl-(pentapeptide)pyrophosphoryl-undecaprenol N-acetylglucosamine transferase | Undecaprenyl-diphospho-N-acetylmuramoyl-L-alanyl-gamma-D-glutamyl-L-lysyl-D-alanyl-D-alanine + UDP-N-acetyl-alpha-D-glucosamine(2-) -> proton + Undecaprenyl-diphospho-N-acetylmuramoyl-(N-acetylglucosamine)-L-alanyl-gamma-D-glutamyl-L-lysyl-D-alanyl-D-alanine + UDP | cytosol | 2.4.1.227 | SEEM6152_RS33980 or WP_000016613.1 | -
GLNSP2: glutamine synthetase (uaaGgla) | ATP + Ammonium + Undecaprenyl-diphospho-N-acetylmuramoyl-(N-acetylglucosamine)-L-alanyl-gamma-D-glutamyl-L-lysyl-D-alanyl-D-alanine -> ADP + proton + hydrogenphosphate + Undecaprenyl-diphospho-N-acetylmuramoyl-(N-acetylglucosamine)-L-alanyl-D-isoglutaminyl-L-lysyl-D-alanyl-D-alanine | cytosol | 6.3.1.2 | SEEM6152_RS37935 | -
UDCPDPS: Undecaprenyl diphosphate synthase | Farnesyl diphosphate + 8 Isopentenyl diphosphate -> 8 Diphosphate + Undecaprenyl diphosphate | cytosol | 2.5.1.31 | SEEM6152_RS33515 | -
URFGTT | 2-Octaprenyl-6-methoxy-1,4-benzoquinone + S-Adenosyl-L-methionine -> 2-Octaprenyl-3-methyl-6-methoxy-1,4-benzoquinone + S-Adenosyl-L-homocysteine + proton | cytosol | 2.1.1.- | 871586.3.3515_13.peg | -

Genes: SEEM6152_RS41020, WP_001528060.1, SEEM6152_RS32470, SEEM6152_RS33995, WP_000964138.1, SEEM6152_RS44195, WP_000769990.1, WP_000372338.1, SEEM6152_RS44190, SEEM6152_RS44885, WP_000423766.1, SEEM6152_RS41475, SEEM6152_RS34365, 871586.3.2524_5_4.peg, SEEM6152_RS37935, SEEM6152_RS30575, WP_001272785.1, SEEM6152_RS28125, SEEM6152_RS31730, SEEM6152_RS34530, SEEM6152_RS33645, 871586.3.2999_3.peg, SEEM6152_RS40990, SEEM6152_RS40985, SEEM6152_RS34005, SEEM6152_RS33980, WP_000016613.1, SEEM6152_RS33990, SEEM6152_RS33975, WP_000919210.1, WP_000167222.1, WP_001016645.1, SEEM6152_RS33110, WP_001281933.1, SEEM6152_RS31740, WP_001528832.1, SEEM6152_RS33515, 871586.3.3515_13.peg